Lactobacillus rhamnosus strain Lrh34 (Tjmoutinho/Lactobacillus): Starch and sucrose metabolism
Organism: Lacticaseibacillus rhamnosus
12 reactions and 12 genes.
The model file names no subsystems; reactions are grouped by the subsystem or pathway that their identifiers have in BiGG, VMH, KEGG or MetaCyc, so a group may be only a fragment of its pathway.

reaction | equation | compartment | EC | gene rule | PMID
rxn00695_c: ATP:alpha-D-glucose-1-phosphate adenylyltransferase | ATP + Glucose-1-phosphate <=> PPi + ADPglucose | cytosol | 2.7.7.27 | 47715_._151_._peg_._612 and 47715_._151_._peg_._613 | -
rxn01966_c: alpha,alpha-Trehalose:orthophosphate beta-D-glucosyltransferase | Phosphate + TRHL <=> D-Glucose + beta-D-Glucose 1-phosphate | cytosol | 2.4.1.64 | 47715_._151_._peg_._1508 | -
rxn01132_c: Maltose:phosphate 1-beta-D-glucosyltransferase | Phosphate + Maltose <=> D-Glucose + beta-D-Glucose 1-phosphate | cytosol | 2.4.1.8 | 47715_._151_._peg_._1508 | -
rxn00606_c: alpha,alpha-Trehalose-6-phosphate phosphoglucohydrolase | H2O + Trehalose 6-phosphate <=> D-Glucose + D-glucose-6-phosphate | cytosol | 3.2.1.122, 3.2.1.93 | 47715_._151_._peg_._120 | -
rxn05746_c: Maltodextrin glucosidase (maltotriose) | H2O + Amylotriose <=> D-Glucose + Maltose | cytosol | 2.4.1.8, 3.2.1.20 | 47715_._151_._peg_._558 | -
rxn00007_c: alpha,alpha-Trehalose glucohydrolase | H2O + TRHL <=> 2 D-Glucose | cytosol | 3.2.1.28 | 47715_._151_._peg_._2118 | -
rxn00022_c: maltose glucohydrolase | H2O + Maltose => 2 D-Glucose | cytosol | 3.2.1.20 | 47715_._151_._peg_._558 or 47715_._151_._peg_._539 | -
rxn01967_c: beta-D-Glucose 1-phosphate 1,6-phosphomutase | beta-D-Glucose 1-phosphate <=> beta-D-Glucose 6-phosphate | cytosol | 5.4.2.6 | 47715_._151_._peg_._1509 or 47715_._151_._peg_._1509 | -
rxn00020_c: cellobiose glucohydrolase | H2O + CELB => 2 beta-D-Glucose | cytosol | 3.2.1.21 | 47715_._151_._peg_._1070 or 47715_._151_._peg_._42 | -
rxn01215_c: 3-phospho-D-glyceroyl-phosphate:alpha-D-glucose-1-phosphate 6-phosphotransferase | H+ + Glucose-1-phosphate + 1,3-Bisphospho-D-glycerate <=> 3-Phosphoglycerate + alpha-D-glucose-1,6-biphosphate | cytosol | 2.7.1.106 | 47715_._151_._peg_._1753 | -
rxn00607_c: Maltose-6'-phosphate 6-phosphoglucohydrolase | H2O + maltose-6-phosphate => D-Glucose + D-glucose-6-phosphate | cytosol | 3.2.1.122 | 47715_._151_._peg_._583 | -
rxn00222_c: cellobiose glucohydrolase | H2O + CELB => 2 D-Glucose | cytosol | 3.2.1.21, 3.2.1.74 | 47715_._151_._peg_._1070 or 47715_._151_._peg_._42 | -

Genes: 47715_._151_._peg_._558, 47715_._151_._peg_._539, 47715_._151_._peg_._612, 47715_._151_._peg_._613, 47715_._151_._peg_._1508, 47715_._151_._peg_._1070, 47715_._151_._peg_._42, 47715_._151_._peg_._1753, 47715_._151_._peg_._1509, 47715_._151_._peg_._120, 47715_._151_._peg_._583, 47715_._151_._peg_._2118